One subsystem of NP_bin_8_pep (JianfengLiu1/Biohydrogen_GEMs_iMeta), a genome-scale metabolic model of an organism or community that the file does not name: 5 reactions and 4 genes.
The model file names no subsystems; reactions are grouped by the subsystem or pathway that their identifiers have in BiGG, VMH, KEGG or MetaCyc, so a group may be only a fragment of its pathway.

1. CD6P
   CTP + D-Fructose 6-phosphate => CDP + D-Fructose 1,6-bisphosphate + H+  (cytosol)
   Genes: NP_bin_8_GM000913

2. D Fructose 1 phosphate D glyceraldehyde 3 phosphate lyase, EC 4.1.2.13
   D-Fructose 1-phosphate <=> Dihydroxyacetone phosphate + D-Glyceraldehyde  (cytosol)
   Genes: NP_bin_8_GM000114

3. ID6P
   D-Fructose 6-phosphate + ITP => D-Fructose 1,6-bisphosphate + H+ + IDP  (cytosol)
   Genes: NP_bin_8_GM000913

4. Mannose 1 phosphate guanylyltransferase, EC 2.7.7.13
   GTP + H+ + D-Mannose 1-phosphate => GDP-D-mannose + Diphosphate  (cytosol)
   Genes: NP_bin_8_GM000966 or NP_bin_8_GM001299

5. UTP:D-fructose-6-phosphate 1-phosphotransferase EC:2.7.1.11
   D-Fructose 6-phosphate + UTP => D-Fructose 1,6-bisphosphate + H+ + UDP  (cytosol)
   Genes: NP_bin_8_GM000913

Genes: NP_bin_8_GM000913, NP_bin_8_GM000114, NP_bin_8_GM000966, NP_bin_8_GM001299

Subsystem: Fructose and mannose metabolism